# Cardiolipin Biosynthesis CL(18:3(9Z,12Z,15Z)/20:3(8Z,11Z,14Z)/20:4(5Z,8Z,11Z,14Z)/20:4(8Z,11Z,14Z,17Z)) (SMP0086582, PW087601)

Organism: Caenorhabditis elegans
Category: Metabolite Pathway / Metabolic

## Summary
Cardiolipin (CL) is an important component of the inner mitochondrial membrane where it constitutes about 20% of the total lipid composition. It is essential for the optimal function of numerous enzymes that are involved in mitochondrial energy metabolism (Wikipedia). Cardiolipin biosynthesis occurs mainly in the mitochondria, but there also exists an alternative synthesis route for CDP-diacylglycerol that takes place in the endoplasmic reticulum. This second route may supplement this pathway. All membrane-localized enzymes are coloured dark green in the image. First, dihydroxyacetone phosphate (or glycerone phosphate) from glycolysis is used by the cytosolic enzyme glycerol-3-phosphate dehydrogenase [NAD(+)] to synthesize sn-glycerol 3-phosphate. Second, the mitochondrial outer membrane enzyme glycerol-3-phosphate acyltransferase esterifies an acyl-group to the sn-1 position of sn-glycerol 3-phosphate to form 1-acyl-sn-glycerol 3-phosphate (lysophosphatidic acid or LPA). Third, the enzyme 1-acyl-sn-glycerol-3-phosphate acyltransferase converts LPA into phosphatidic acid (PA or 1,2-diacyl-sn-glycerol 3-phosphate) by esterifying an acyl-group to the sn-2 position of the glycerol backbone. PA is then transferred to the inner mitochondrial membrane to continue cardiolipin synthesis. Fourth, magnesium-dependent phosphatidate cytidylyltransferase catalyzes the conversion of PA into CDP-diacylglycerol. Fifth, CDP-diacylglycerol--glycerol-3-phosphate 3-phosphatidyltransferase synthesizes phosphatidylglycerophosphate (PGP). Sixth, phosphatidylglycerophosphatase and protein-tyrosine phosphatase dephosphorylates PGP to form phosphatidylglycerol (PG). Last, cardiolipin synthase catalyzes the synthesis of cardiolipin by transferring a phosphatidyl group from a second CDP-diacylglycerol to PG.

## Reactions and transport
1. NADH + Dihydroxyacetone phosphate + Hydrogen Ion => NAD + Glycerol 3-phosphate; catalyst: Glycerol-3-phosphate dehydrogenase [NAD(+)], cytoplasmic (gpdh-2)
2. alpha-Linolenoyl-CoA + Glycerol 3-phosphate => Coenzyme A + LPA(18:3(9Z,12Z,15Z)/0:0); catalyst: Probable glycerol-3-phosphate acyltransferase, mitochondrial (acl-6)
3. Dihomo-gamma-Linolenoyl-CoA + LPA(18:3(9Z,12Z,15Z)/0:0) => Coenzyme A + PA(18:3(9Z,12Z,15Z)/20:3(8Z,11Z,14Z)); catalyst: Putative 1-acyl-sn-glycerol-3-phosphate acyltransferase acl-1 (acl-1)
4. Transport: PA(18:3(9Z,12Z,15Z)/20:3(8Z,11Z,14Z)) [Mitochondrial Outer Membrane] => PA(18:3(9Z,12Z,15Z)/20:3(8Z,11Z,14Z)) [Mitochondrial Inner Membrane]
5. Cytidine triphosphate + PA(18:3(9Z,12Z,15Z)/20:3(8Z,11Z,14Z)) => CDP-DG(18:3(9Z,12Z,15Z)/20:3(8Z,11Z,14Z)) + Pyrophosphate; catalyst: Phosphatidate cytidylyltransferase (cdgs-1); EC 2.7.7.41
6. CDP-DG(18:3(9Z,12Z,15Z)/20:3(8Z,11Z,14Z)) + Glycerol 3-phosphate => Cytidine monophosphate + PGP(18:3(9Z,12Z,15Z)/20:3(8Z,11Z,14Z)); catalyst: CDP-diacylglycerol--glycerol-3-phosphate 3-phosphatidyltransferase (pgs-1); EC 2.7.8.5
7. Water + PGP(18:3(9Z,12Z,15Z)/20:3(8Z,11Z,14Z)) => PG(18:3(9Z,12Z,15Z)/20:3(8Z,11Z,14Z)) + Phosphate; catalyst: Uncharacterized protein (F13D11.3)
8. PG(18:3(9Z,12Z,15Z)/20:3(8Z,11Z,14Z)) + CDP-DG(20:4(5Z,8Z,11Z,14Z)/20:4(8Z,11Z,14Z,17Z)) => Cytidine monophosphate + CL(18:3(9Z,12Z,15Z)/20:3(8Z,11Z,14Z)/20:4(5Z,8Z,11Z,14Z)/20:4(8Z,11Z,14Z,17Z)); catalyst: Probable cardiolipin synthase (CMP-forming) (crls-1)

## Linked pathways
Glycolysis via Dihydroxyacetone phosphate

## Proteins
Probable glycerol-3-phosphate dehydrogenase 2 (gpdh-2, P34517); Probable cardiolipin synthase (CMP-forming) (crls-1, O01916); Uncharacterized protein (F13D11.3, Q19388); CDP-diacylglycerol--glycerol-3-phosphate 3-phosphatidyltransferase (pgs-1, Q9BL79); Phosphatidate cytidylyltransferase (cdgs-1, P53439); Putative 1-acyl-sn-glycerol-3-phosphate acyltransferase acl-1 (acl-1, Q93841); Probable glycerol-3-phosphate acyltransferase, mitochondrial (acl-6, Q22949)

## Metabolites
CDP-DG(18:3(9Z,12Z,15Z)/20:3(8Z,11Z,14Z)); CDP-DG(20:4(5Z,8Z,11Z,14Z)/20:4(8Z,11Z,14Z,17Z)); CL(18:3(9Z,12Z,15Z)/20:3(8Z,11Z,14Z)/20:4(5Z,8Z,11Z,14Z)/20:4(8Z,11Z,14Z,17Z)); Coenzyme A; Cytidine monophosphate; Cytidine triphosphate; Dihomo-gamma-Linolenoyl-CoA; Dihydroxyacetone phosphate; Glycerol 3-phosphate; Hydrogen Ion; LPA(18:3(9Z,12Z,15Z)/0:0); NAD; NADH; PA(18:3(9Z,12Z,15Z)/20:3(8Z,11Z,14Z)); PG(18:3(9Z,12Z,15Z)/20:3(8Z,11Z,14Z)); PGP(18:3(9Z,12Z,15Z)/20:3(8Z,11Z,14Z)); Phosphate; Pyrophosphate; Water; alpha-Linolenoyl-CoA

## References
PMID 22409430, PMID 28978773, PMID 26121959, PMID 7906398, PMID 9851916, PMID 24449268